638_or_mb1_mdr_rdr_dp_mb2_lib_bz_fix (emmaatlls/git_repository_emma): Xylan Metabolism
Organism: an organism or community that the file does not name
5 reactions and 4 genes.
The model file names no subsystems; reactions are grouped by the subsystem or pathway that their identifiers have in BiGG, VMH, KEGG or MetaCyc, so a group may be only a fragment of its pathway.

1. Alpha-glucuronidase, de-branching xylan
   H2O + Xylan (4 backbone units, 1 glcur side chain) <=> D-Glucuronate + Xylotetraose  (cytosol)

2. Exo-xylosidase
   3 H2O + Xylotetraose <=> 4 D-Xylose  (cytosol)
   Genes: PIEJJB_00182 or PIEJJB_00499

3. Exo-xylosidase
   2 H2O + Xylotriose <=> 3 D-Xylose  (cytosol)
   Genes: PIEJJB_00182 or PIEJJB_00499

4. Exo-xylosidase
   H2O + Xylobiose <=> 2 D-Xylose  (cytosol)
   Genes: PIEJJB_00182 or PIEJJB_00499

5. Xylanase (endo-acting) (extracellular)
   H2O + Xylan (8 backbone units, 2 glcur side chain) => 2 Xylan (4 backbone units, 1 glcur side chain)  (extracellular space)
   Genes: PIEJJB_00115 or PIEJJB_03346

Genes: PIEJJB_00182, PIEJJB_00499, PIEJJB_00115, PIEJJB_03346